One subsystem of 997_or_mb1_mdr_rdr_dp_mb2_lib_bz_fix (JorgeAEP/JorgeEspejel_MasterThesis), a genome-scale metabolic model of an organism or community that the file does not name: 7 reactions and 5 genes.
The model file names no subsystems; reactions are grouped by the subsystem or pathway that their identifiers have in BiGG, VMH, KEGG or MetaCyc, so a group may be only a fragment of its pathway.

1. Acetyl CoA C acyltransferase  decanoyl CoA, EC 2.3.1.16
   Acetyl-CoA + Decanoyl CoA ⇌ 3-Oxododecanoyl-CoA + CoA  (cytosol)
   Genes: HOBPFJ_01980

2. Acetyl CoA C acyltransferase  dodecanoyl CoA
   Acetyl-CoA + Dodecanoyl CoA n C120CoA ⇌ 3-Oxotetradecanoyl-CoA + CoA  (cytosol)
   Genes: HOBPFJ_01980

3. Acyl CoA dehydrogenase  2 methylbutnoyl CoA, EC 1.3.99.2
   2 2-Methylbutanoyl-CoA + O2 → 2 Trans-2-Methylbut-2-enoyl-CoA + 2 H2O  (cytosol)
   Genes: HOBPFJ_00739

4. Acyl CoA dehydrogenase  dodecanoyl CoA
   Dodecanoyl CoA n C120CoA + NAD+ ⇌ H+ + NADH + Trans Dodec 2 enoyl CoA  (cytosol)

5. 3 hydroxyacyl CoA dehydratase  3 hydroxydodecanoyl CoA, EC 4.2.1.17, 4.2.1.74
   (S)-3-Hydroxydodecanoyl-CoA ⇌ H2O + Trans Dodec 2 enoyl CoA  (cytosol)

6. Acyl-CoA dehydrogenase (hexadecanoyl-CoA)
   NAD+ + Palmitoyl-CoA (n-C16:0CoA) ⇌ H+ + Trans-Hexadec-2-enoyl-CoA + NADH  (cytosol)
   Genes: HOBPFJ_01365

7. B-ketoacyl synthetase (n-C14:0), EC 2.3.1.41
   Acetyl-CoA + 17 H+ + 6 Malonyl CoA + 12 NADPH → 6 CO2 + 7 CoA + 5 H2O + 12 NADP+ + Tetradecanoate (n-C14:0)  (cytosol)
   Genes: HOBPFJ_04219 and HOBPFJ_04220

Subsystem: Lipids